Teichoic acid biosynthesis - Bifidobacterium adolescentis BBMN23
KEGG pathway bado00552
Organism: Bifidobacterium adolescentis BBMN23 (Prokaryotes > Bacteria > Actinomycetota > Bifidobacterium)
Derived from the reference map by orthology, which does not show that the pathway is active here.
Only part of this genome's gene assignments is listed here.
Class: Metabolism > Glycan biosynthesis and metabolism

Reactions:
di-trans,poly-cis-Undecaprenyl diphosphate => di-trans,poly-cis-Undecaprenyl phosphate. di-trans,poly-cis-Undecaprenyl diphosphate + H2O <=> di-trans,poly-cis-Undecaprenyl phosphate + Orthophosphate (R05627, EC 3.6.1.27). Catalysed by undecaprenyl-diphosphatase: BBMN23_0956.
UDP-N-acetyl-D-glucosamine + di-trans,poly-cis-Undecaprenyl phosphate => N-Acetyl-alpha-D-glucosaminyl-diphospho-ditrans,octacis-undecaprenol. UDP-N-acetyl-D-glucosamine + di-trans,poly-cis-Undecaprenyl phosphate <=> N-Acetyl-alpha-D-glucosaminyl-diphospho-ditrans,octacis-undecaprenol + UMP (R12859, EC 2.7.8.33). Catalysed by UDP-GlcNAc:undecaprenyl-phosphate/decaprenyl-phosphate GlcNAc-1-phosphate transferase: BBMN23_0488.
